1496.5997.PATRIC.KEGGprot.bhi (csbl/cdifficile_diet_interactions): Alanine, aspartate and glutamate metabolism
Organism: an organism or community that the file does not name
20 reactions and 39 genes.
The model file names no subsystems; reactions are grouped by the subsystem or pathway that their identifiers have in BiGG, VMH, KEGG or MetaCyc, so a group may be only a fragment of its pathway.
Gene identifiers with a prefix, such as pdc:CDIF630_03000, appear to be sequence matches in KEGG and can belong to other species.

- 2-Oxosuccinamate + H2O <-> NH3 + Oxaloacetate in the cytosol. 2-Oxosuccinamate amidohydrolase (EC 3.5.1.-, 3.5.1.3), encoded by pdc:CDIF630_03000 or pdc:CDIF630_00615.
- 2-Oxoglutaramate + H2O <-> NH3 + 2-Oxoglutarate in the cytosol. 2-Oxoglutaramate amidohydrolase (EC 3.5.1.-, 3.5.1.111, 3.5.1.3), encoded by pdc:CDIF630_03000 or pdc:CDIF630_00615.
- NADP + 2 L-Glutamate <-> NADPH + 2-Oxoglutarate + L-Glutamine + H+ in the cytosol. GOGAT (EC 1.4.1.13), encoded by fva:FV113G1_09890 or rev:HUE57_11660 or cdf:CD630_15370 or phx:KGNDJEFE_01414.
- H2O + NADP + L-Glutamate <-> NADPH + NH3 + 2-Oxoglutarate + H+ in the cytosol. Glutamate Dehydrogenase 2 (EC 1.4.1.3, 1.4.1.4), encoded by fva:FV113G1_09890 or rev:HUE57_11660 or cdf:CD630_15370 or mbj:KQ51_01037 or phx:KGNDJEFE_01414.
- H2O + NAD + L-Glutamate <-> NADH + NH3 + 2-Oxoglutarate + H+ in the cytosol. L-Glutamate:NAD+ oxidoreductase (deaminating) (EC 1.4.1.2, 1.4.1.3, 1.4.1.4), encoded by cdf:CD630_01790.
- 2-Oxoglutarate + GABA <-> L-Glutamate + 4-Oxobutanoate in the cytosol. Gaba Transaminase (EC 2.6.1.19), encoded by cdf:CD630_21580.
- L-Glutamine + D-fructose-6-phosphate <-> L-Glutamate + D-Glucosamine phosphate in the cytosol. Glucosamine--Fructose-6-Phosphate Aminotransferase (Isomerizing) (EC 2.6.1.16), encoded by bprl:CL2_10100 or cdf:CD630_01200 or lfb:C1X05_09295.
- ATP + NH3 + L-Glutamate -> ADP + Phosphate + L-Glutamine + H+ in the cytosol. Glutamate-Ammonia Ligase (EC 6.3.1.2), encoded by cdf:CD630_13430.
- H2O + L-Glutamine -> NH3 + L-Glutamate in the cytosol. GLUN (EC 3.5.1.2, 3.5.1.38, 6.3.5.4), encoded by ctc:CTC_01706 or cdf:CD630_05580 or cdf:CD630_35880 or hht:F506_08165 or cdf:CD630_35900 or cdf:CD630_35890 or cdf:CD630_35910 or haxi:HAALTHF_04080n.
- H2O + ATP + L-Aspartate + L-Glutamine -> PPi + AMP + L-Glutamate + 2 H+ + L-Asparagine in the cytosol. AS (EC 6.3.5.4), encoded by cdf:CD630_16320 or cdc:CD196_0376.
- L-Asparagine + H2O -> L-Aspartate + NH3 in the cytosol. ASNN (EC 3.5.1.1, 3.5.1.38), encoded by cdf:CD630_25160 or hht:F506_08165 or lec:LGMK_02530 or oan:Oant_0630.
- L-Aspartate + H+ -> CO2 + L-Alanine in the cytosol. L-Aspartate 4-Carboxy-Lyase (L-Alanine-Forming) (EC 4.1.1.12), encoded by cdf:CD630_25150.
- H2O + NAD + L-Alanine <-> NADH + NH3 + Pyruvate + H+ in the cytosol. L-Alanine:NAD+ oxidoreductase (deaminating) (EC 1.4.1.1), encoded by meq:MSWHS_0874.
- L-Alanine + Glyoxalate <-> Pyruvate + Glycine in the cytosol. Alanine--Glyoxylate Aminotransferase (EC 2.6.1.44), encoded by cex:CSE_12940 or pcl:Pcal_1612.
- Citrulline + ATP + L-Aspartate -> L-Argininosuccinate + PPi + AMP + 2 H+ in the cytosol. ARGSS (EC 6.3.4.5), encoded by cdf:CD630_17850.
- L-Argininosuccinate <-> L-Arginine + Fumarate in the cytosol. 2-(Nomega-L-arginino)succinate arginine-lyase (fumarate-forming) (EC 4.3.2.1), encoded by cdf:CD630_25000.
- L-Aspartate <-> NH3 + Fumarate in the cytosol. L-Aspartate ammonia-lyase (EC 3.5.1.38, 4.3.1.1), encoded by nev:NTE_00759 or slr:L21SP2_1966 or caby:Cabys_2095.
- H2O + O2 + L-Aspartate -> NH3 + H2O2 + Oxaloacetate in the cytosol. L-ASPARTATE-OXIDASE-RXN (EC 1.4.3.16, 1.4.3.2), encoded by cdf:CD630_23710.
- ATP + NH3 + L-Aspartate -> PPi + AMP + 2 H+ + L-Asparagine in the cytosol. L-Aspartate:ammonia ligase (AMP-forming) (EC 6.3.1.1, 6.3.5.4), encoded by cdf:CD630_26950.
- L-Aspartate <-> D-Aspartate in the cytosol. Aspartate Racemase (EC 5.1.1.13), encoded by cdf:CD630_22540 or cdc:CD196_1898.

Genes: cdf:CD630_25160, hht:F506_08165, lec:LGMK_02530, oan:Oant_0630, fva:FV113G1_09890, rev:HUE57_11660, cdf:CD630_15370, phx:KGNDJEFE_01414, mbj:KQ51_01037, ctc:CTC_01706, cdf:CD630_05580, cdf:CD630_35880, cdf:CD630_35900, cdf:CD630_35890, cdf:CD630_35910, haxi:HAALTHF_04080n, pdc:CDIF630_03000, pdc:CDIF630_00615, meq:MSWHS_0874, bprl:CL2_10100, cdf:CD630_01200, lfb:C1X05_09295, cdf:CD630_16320, cdc:CD196_0376, cdf:CD630_25150, cdf:CD630_13430, cex:CSE_12940, pcl:Pcal_1612, cdf:CD630_17850, cdf:CD630_01790, nev:NTE_00759, slr:L21SP2_1966, caby:Cabys_2095, cdf:CD630_23710, cdf:CD630_21580, cdf:CD630_26950, cdf:CD630_22540, cdc:CD196_1898, cdf:CD630_25000